GCA_900637515.1 (dienerlab/2026_strain_course), a genome-scale metabolic model of an organism or community that the file does not name: subsystems with one or two reactions (part 2 of 3)

D-galactosamine and N-acetyl-D-galactosamine degradation
1. ATP:D-tagatose-6-phosphate 1-phosphotransferase (rxn02314_c0), EC 2.7.1.56
   ATP + D-Tagatose 6-phosphate → H+ + ADP + D-Tagatose 1,6-biphosphate  (cytosol)
   Genes: LR134375_1_787
2. D-tagatose 1,6-bisphosphate D-glyceraldehyde-3-phosphate-lyase (glycerone-phosphate-forming) (rxn00787_c0), EC 4.1.2.40
   D-Tagatose 1,6-biphosphate ⇌ Glycerone-phosphate + Glyceraldehyde3-phosphate  (cytosol)
   Genes: LR134375_1_708

D-tagatose degradation
1. D-tagatose 1,6-bisphosphate D-glyceraldehyde-3-phosphate-lyase (glycerone-phosphate-forming) (rxn00787_c0), EC 4.1.2.40
   D-Tagatose 1,6-biphosphate ⇌ Glycerone-phosphate + Glyceraldehyde3-phosphate  (cytosol)
   Genes: LR134375_1_708

pyrimidine ribonucleosides salvage II
1. Uridine ribohydrolase (rxn00797_c0), EC 3.2.2.3
   H2O + Uridine ⇌ Uracil + D-Ribose  (cytosol)
   Genes: LR134375_1_1024
2. Uridine ribohydrolase (rxn15118_c0), EC 3.2.2.3
   H2O + Uridine ⇌ Uracil + beta-D-Ribofuranose  (cytosol)
   Genes: LR134375_1_1024

mevalonate pathway II (archaea)
1. Isopentenyl-diphosphate delta3-delta2-isomerase (rxn00830_c0), EC 5.3.3.2
   Isopentenyldiphosphate ⇌ DMAPP  (cytosol)
2. Isopentenyl phosphate isomerase (rxn13773_c0), EC 5.3.3.2
   Isopentenyl phosphate ⇌ DMAP  (cytosol)

isoprene biosynthesis II (engineered)
1. Isopentenyl-diphosphate delta3-delta2-isomerase (rxn00830_c0), EC 5.3.3.2
   Isopentenyldiphosphate ⇌ DMAPP  (cytosol)
2. Isopentenyl phosphate isomerase (rxn13773_c0), EC 5.3.3.2
   Isopentenyl phosphate ⇌ DMAP  (cytosol)

mevalonate pathway I
1. Isopentenyl-diphosphate delta3-delta2-isomerase (rxn00830_c0), EC 5.3.3.2
   Isopentenyldiphosphate ⇌ DMAPP  (cytosol)
2. Isopentenyl phosphate isomerase (rxn13773_c0), EC 5.3.3.2
   Isopentenyl phosphate ⇌ DMAP  (cytosol)

formaldehyde oxidation VII (THF pathway)
1. 5,10-methylenetetrahydrofolate:NADP+ oxidoreductase (rxn00907_c0), EC 1.5.1.5
   NADP + 5-10-Methylenetetrahydrofolate ⇌ NADPH + 5-10-Methenyltetrahydrofolate  (cytosol)
   Genes: LR134375_1_1570
2. 5,10-Methenyltetrahydrofolate 5-hydrolase(decyclizing) (rxn01211_c0), EC 3.5.4.9
   H2O + 5-10-Methenyltetrahydrofolate ⇌ H+ + 10-Formyltetrahydrofolate  (cytosol)
   Genes: LR134375_1_1570

guanine and guanosine salvage II
1. GMP:diphosphate 5-phospho-alpha-D-ribosyltransferase (rxn00915_c0), EC 2.4.2.22
   PRPP + Guanine → PPi + H+ + GMP  (cytosol)
2. XMP:pyrophosphate phosphoribosyltransferase (rxn01544_c0), EC 2.4.2.22
   PRPP + XAN → PPi + H+ + XMP  (cytosol)
   Genes: LR134375_1_334

adenine and adenosine salvage II
1. GMP:diphosphate 5-phospho-alpha-D-ribosyltransferase (rxn00915_c0), EC 2.4.2.22
   PRPP + Guanine → PPi + H+ + GMP  (cytosol)

adenine salvage
1. GMP:diphosphate 5-phospho-alpha-D-ribosyltransferase (rxn00915_c0), EC 2.4.2.22
   PRPP + Guanine → PPi + H+ + GMP  (cytosol)
2. XMP:pyrophosphate phosphoribosyltransferase (rxn01544_c0), EC 2.4.2.22
   PRPP + XAN → PPi + H+ + XMP  (cytosol)
   Genes: LR134375_1_334

4-methylphenol degradation to protocatechuate
1. 4-Hydroxybenzaldehyde:NADP+ oxidoreductase (rxn00958_c0), EC 1.2.1.96
   H2O + NADP + p-Hydroxybenzaldehyde ⇌ 2 H+ + NADPH + 4-Hydroxybenzoate  (cytosol)
   Genes: LR134375_1_1434

D-arabinose degradation I
1. glycolaldehyde:NAD+ oxidoreductase (rxn00979_c0), EC 1.2.1.21
   H2O + NAD + Glycolaldehyde ⇌ 2 H+ + NADH + Glycolate  (cytosol)
   Genes: LR134375_1_1434
2. (S)-lactaldehyde:NAD+ oxidoreductase (rxn01053_c0), EC 1.2.1.21
   H2O + NAD + L-Lactaldehyde → 2 H+ + L-Lactate + NADH  (cytosol)
   Genes: LR134375_1_1434

UDP-alpha-D-galacturonate biosynthesis I (from UDP-D-glucuronate)
1. UDPglucuronate 4-epimerase (rxn01008_c0), EC 5.1.3.6
   UDPglucuronate ⇌ UDPgalacturonate  (cytosol)
   Genes: LR134375_1_1209

D-xylose degradation IV
1. D-Glycerate:NAD+ 2-oxidoreductase (rxn01011_c0), EC 1.1.1.81
   NAD + Glycerate ⇌ H+ + NADH + Hydroxypyruvate  (cytosol)
   Genes: LR134375_1_232 or LR134375_1_569
2. D-Xylonate hydro-lyase (rxn01753_c0), EC 4.2.1.82
   D-Xylonate → H2O + 2-Dehydro-3-deoxy-D-xylonate  (cytosol)
   Genes: LR134375_1_1489

aminopropanol phosphate biosynthesis II
1. L-Threonine:NAD+ oxidoreductase (rxn01068_c0), EC 1.1.1.103
   NAD + L-Threonine → H+ + NADH + L-2-Amino-acetoacetate  (cytosol)
   Genes: LR134375_1_1854

pentose phosphate pathway (partial)
1. D-Ribulose-5-phosphate 3-epimerase (rxn01116_c0), EC 5.1.3.1
   D-Ribulose5-phosphate ⇌ D-Xylulose5-phosphate  (cytosol)
   Genes: LR134375_1_1050
2. Ribulose Phosphate 3 Epimerase (rxn33862_c0), EC 5.1.3.1
   L-ribulose-5-phosphate ⇌ L-Xylulose 5-phosphate  (cytosol)
   Genes: LR134375_1_1050

succinoglycan biosynthesis
1. UDP galactose:undecaprenyl-phosphate galactose phosphotransferase (rxn01119_c0), EC 2.7.8.6
   UDP-galactose + Undecaprenylphosphate ⇌ UMP + alpha-D-Galactosyl-diphosphoundecaprenol  (cytosol)
   Genes: LR134375_1_22

Salmonella enterica serotype O:4 O antigen biosynthesis (group B1)
1. UDP galactose:undecaprenyl-phosphate galactose phosphotransferase (rxn01119_c0), EC 2.7.8.6
   UDP-galactose + Undecaprenylphosphate ⇌ UMP + alpha-D-Galactosyl-diphosphoundecaprenol  (cytosol)
   Genes: LR134375_1_22

Salmonella enterica serotype O:8 O antigen biosynthesis
1. UDP galactose:undecaprenyl-phosphate galactose phosphotransferase (rxn01119_c0), EC 2.7.8.6
   UDP-galactose + Undecaprenylphosphate ⇌ UMP + alpha-D-Galactosyl-diphosphoundecaprenol  (cytosol)
   Genes: LR134375_1_22

Salmonella enterica serotype O:9 O antigen biosynthesis
1. UDP galactose:undecaprenyl-phosphate galactose phosphotransferase (rxn01119_c0), EC 2.7.8.6
   UDP-galactose + Undecaprenylphosphate ⇌ UMP + alpha-D-Galactosyl-diphosphoundecaprenol  (cytosol)
   Genes: LR134375_1_22

Salmonella enterica serotype O:3,10 O antigen biosynthesis
1. UDP galactose:undecaprenyl-phosphate galactose phosphotransferase (rxn01119_c0), EC 2.7.8.6
   UDP-galactose + Undecaprenylphosphate ⇌ UMP + alpha-D-Galactosyl-diphosphoundecaprenol  (cytosol)
   Genes: LR134375_1_22

Salmonella enterica serotype O:9,46 O antigen biosynthesis
1. UDP galactose:undecaprenyl-phosphate galactose phosphotransferase (rxn01119_c0), EC 2.7.8.6
   UDP-galactose + Undecaprenylphosphate ⇌ UMP + alpha-D-Galactosyl-diphosphoundecaprenol  (cytosol)
   Genes: LR134375_1_22

Salmonella enterica serotype O:2 O antigen biosynthesis
1. UDP galactose:undecaprenyl-phosphate galactose phosphotransferase (rxn01119_c0), EC 2.7.8.6
   UDP-galactose + Undecaprenylphosphate ⇌ UMP + alpha-D-Galactosyl-diphosphoundecaprenol  (cytosol)
   Genes: LR134375_1_22

Salmonella enterica serotype O:9,46,27 O antigen biosynthesis
1. UDP galactose:undecaprenyl-phosphate galactose phosphotransferase (rxn01119_c0), EC 2.7.8.6
   UDP-galactose + Undecaprenylphosphate ⇌ UMP + alpha-D-Galactosyl-diphosphoundecaprenol  (cytosol)
   Genes: LR134375_1_22

Porphyromonas gingivalis O-LPS antigen biosynthesis
1. UDP galactose:undecaprenyl-phosphate galactose phosphotransferase (rxn01119_c0), EC 2.7.8.6
   UDP-galactose + Undecaprenylphosphate ⇌ UMP + alpha-D-Galactosyl-diphosphoundecaprenol  (cytosol)
   Genes: LR134375_1_22

tetrahydrofolate salvage from 5,10-methenyltetrahydrofolate
1. 5,10-Methenyltetrahydrofolate 5-hydrolase(decyclizing) (rxn01211_c0), EC 3.5.4.9
   H2O + 5-10-Methenyltetrahydrofolate ⇌ H+ + 10-Formyltetrahydrofolate  (cytosol)
   Genes: LR134375_1_1570

geranyl diphosphate biosynthesis
1. Dimethylallyl-diphosphate:isopentenyl-diphosphate (rxn01213_c0), EC 2.5.1.1
   Isopentenyldiphosphate + DMAPP ⇌ PPi + H+ + Geranyldiphosphate  (cytosol)
   Genes: LR134375_1_985

trans, trans-farnesyl diphosphate biosynthesis
1. Dimethylallyl-diphosphate:isopentenyl-diphosphate (rxn01213_c0), EC 2.5.1.1
   Isopentenyldiphosphate + DMAPP ⇌ PPi + H+ + Geranyldiphosphate  (cytosol)
   Genes: LR134375_1_985
2. Geranyl-diphosphate:isopentenyl-diphosphate geranyltrans-transferase (rxn01466_c0), EC 2.5.1.10
   Isopentenyldiphosphate + Geranyldiphosphate → PPi + H+ + Farnesyldiphosphate  (cytosol)
   Genes: LR134375_1_985

taurine biosynthesis I
1. 3-Sulfo-L-alanine carboxy-lyase (taurine-forming) (rxn01231_c0), EC 4.1.1.29
   H+ + L-Cysteate → CO2 + Taurine  (cytosol)
   Genes: LR134375_1_1062

L-glutamate degradation IX (via 4-aminobutanoate)
1. 3-Sulfo-L-alanine carboxy-lyase (taurine-forming) (rxn01231_c0), EC 4.1.1.29
   H+ + L-Cysteate → CO2 + Taurine  (cytosol)
   Genes: LR134375_1_1062

taurine degradation III
1. Taurine:2-oxoglutarate aminotransferase (rxn01233_c0), EC 2.6.1.55
   2-Oxoglutarate + Taurine → L-Glutamate + Sulfoacetaldehyde  (cytosol)
   Genes: LR134375_1_215

4-aminobenzoate biosynthesis
1. chorismate:L-glutamine aminotransferase (rxn01257_c0), EC 2.6.1.85
   L-Glutamine + Chorismate ⇌ L-Glutamate + ADC  (cytosol)
   Genes: LR134375_1_153

chloramphenicol biosynthesis
1. chorismate:L-glutamine aminotransferase (rxn01257_c0), EC 2.6.1.85
   L-Glutamine + Chorismate ⇌ L-Glutamate + ADC  (cytosol)
   Genes: LR134375_1_153

nicotinate degradation III
1. nicotinate:NADP+ 6-oxidoreductase (hydroxylating) (rxn01261_c0), EC 1.17.1.5
   H+ + NADPH + 6-Hydroxynicotinate → H2O + NADP + Niacin  (cytosol)
   Genes: LR134375_1_582

L-tyrosine biosynthesis II
1. L-arogenate:2-oxoglutarate aminotransferase (rxn01270_c0), EC 2.6.1.1, 2.6.1.57, 2.6.1.27
   Oxaloacetate + Pretyrosine ⇌ L-Aspartate + Prephenate  (cytosol)
   Genes: LR134375_1_124

L-phenylalanine biosynthesis II
1. L-arogenate:2-oxoglutarate aminotransferase (rxn01270_c0), EC 2.6.1.1, 2.6.1.57, 2.6.1.27
   Oxaloacetate + Pretyrosine ⇌ L-Aspartate + Prephenate  (cytosol)
   Genes: LR134375_1_124

L-tyrosine biosynthesis III
1. L-arogenate:2-oxoglutarate aminotransferase (rxn01270_c0), EC 2.6.1.1, 2.6.1.57, 2.6.1.27
   Oxaloacetate + Pretyrosine ⇌ L-Aspartate + Prephenate  (cytosol)
   Genes: LR134375_1_124

pyridoxal 5'-phosphate biosynthesis I
1. D-erythrose 4-phosphate:NAD+ oxidoreductase (rxn01331_c0), EC 1.2.1.72
   H2O + NAD + D-Erythrose4-phosphate ⇌ 2 H+ + NADH + 4-Phosphoerythronate  (cytosol)
   Genes: LR134375_1_769
2. 1-Deoxy-D-xylulose-5-phosphate pyruvate-lyase (carboxylating) (rxn03909_c0), EC 2.2.1.7
   H+ + Pyruvate + Glyceraldehyde3-phosphate → CO2 + 1-deoxy-D-xylulose5-phosphate  (cytosol)
   Genes: LR134375_1_314

3-dehydroquinate biosynthesis I
1. Phosphoenolpyruvate:D-erythrose-4-phosphate C-(1-carboxyvinyl)transferase (phosphate hydrolysing, 2-carboxy-2-oxoethyl-forming) (rxn01332_c0), EC 2.5.1.54
   H2O + Phosphoenolpyruvate + D-Erythrose4-phosphate → Phosphate + DAHP  (cytosol)
   Genes: LR134375_1_1700
2. 2-Dehydro-3-deoxy-D-arabino-heptonate 7-phosphate phosphate-lyase (cyclyzing) (rxn02212_c0), EC 4.2.3.4
   DAHP → Phosphate + 5-Dehydroquinate  (cytosol)
   Genes: LR134375_1_1701

glucose degradation (oxidative)
1. 6-Phospho-2-dehydro-D-gluconate:NAD+ 2-oxidoreductase (rxn01474_c0), EC 1.1.1.43
   NADH + 6-Phospho-2-dehydro-D-gluconate → NAD + 6-Phospho-D-gluconate  (cytosol)
   Genes: LR134375_1_569
2. 6-phospho-D-gluconate:NADP+ 2-oxidoreductase (rxn01475_c0), EC 1.1.1.43
   NADPH + 6-Phospho-2-dehydro-D-gluconate → NADP + 6-Phospho-D-gluconate  (cytosol)
   Genes: LR134375_1_569

geranylgeranyl diphosphate biosynthesis
1. trans,trans-Farnesyl-diphosphate:isopentenyl-diphosphate farnesyltranstransferase (rxn01486_c0), EC 2.5.1.29
   Isopentenyldiphosphate + Farnesyldiphosphate → PPi + H+ + Geranylgeranyl diphosphate  (cytosol)
   Genes: LR134375_1_985

fructose degradation
1. ATP:D-fructose-1-phosphate 6-phosphotransferase (rxn01492_c0), EC 2.7.1.56
   ATP + D-fructose-1-phosphate → H+ + ADP + D-fructose-1,6-bisphosphate  (cytosol)
   Genes: LR134375_1_1636
2. ATP:D-tagatose-6-phosphate 1-phosphotransferase (rxn02314_c0), EC 2.7.1.56
   ATP + D-Tagatose 6-phosphate → H+ + ADP + D-Tagatose 1,6-biphosphate  (cytosol)
   Genes: LR134375_1_787

pyrimidine deoxyribonucleosides salvage
1. 5,10-Methylenetetrahydrofolate:dUMP C-methyltransferase (rxn01520_c0), EC 2.1.1.45
   5-10-Methylenetetrahydrofolate + dUMP → Dihydrofolate + dTMP  (cytosol)
   Genes: LR134375_1_1437
2. TMDSf (rxn11007_c0), EC 2.1.1.45
   5-10-Methylenetetrahydrofolate + dUMP + FMNH2 ⇌ H+ + FMN + Tetrahydrofolate + dTMP  (cytosol)
   Genes: LR134375_1_1437

L-lysine degradation IV
1. glutarate-semialdehyde:NAD+ oxidoreductase (rxn01729_c0), EC 1.2.1.20
   H2O + NAD + 5-Oxopentanoate ⇌ 2 H+ + NADH + Glutarate  (cytosol)
   Genes: LR134375_1_1434

allantoin degradation to ureidoglycolate II (ammonia producing)
1. allantoate amidinohydrolase (decarboxylating) (rxn01747_c0), EC 3.5.3.9
   H2O + 2 H+ + Allantoate → CO2 + NH3 + Ureidoglycine  (cytosol)
   Genes: LR134375_1_148
2. allantoate amidohydrolase (rxn08114_c0), EC 3.5.3.9
   2 H2O + 2 H+ + Allantoate → CO2 + 2 NH3 + Ureidoglycolate  (cytosol)
   Genes: LR134375_1_148

D-xylose degradation VI
1. D-Xylonate hydro-lyase (rxn01753_c0), EC 4.2.1.82
   D-Xylonate → H2O + 2-Dehydro-3-deoxy-D-xylonate  (cytosol)
   Genes: LR134375_1_1489

L-arabinose degradation V
1. L-Arabinonate hydro-lyase (rxn01828_c0), EC 4.2.1.25
   L-Arabinonate → H2O + 2-Dehydro-3-deoxy-L-pentonate  (cytosol)
   Genes: LR134375_1_1489

phenylethylamine degradation II
1. Phenylacetaldehyde:NAD+ oxidoreductase (rxn01840_c0), EC 1.2.1.39
   H2O + NAD + alpha-Tolualdehyde ⇌ H+ + NADH + PACT  (cytosol)
   Genes: LR134375_1_1434

styrene degradation
1. Phenylacetaldehyde:NAD+ oxidoreductase (rxn01840_c0), EC 1.2.1.39
   H2O + NAD + alpha-Tolualdehyde ⇌ H+ + NADH + PACT  (cytosol)
   Genes: LR134375_1_1434

phenylethanol degradation
1. Phenylacetaldehyde:NAD+ oxidoreductase (rxn01840_c0), EC 1.2.1.39
   H2O + NAD + alpha-Tolualdehyde ⇌ H+ + NADH + PACT  (cytosol)
   Genes: LR134375_1_1434

glycine betaine biosynthesis I (Gram-negative bacteria)
1. p-cumic alcohol:NAD+ oxidoreductase (rxn01867_c0), EC 1.2.1.8
   H2O + NAD + Betaine aldehyde → 2 H+ + NADH + BET  (cytosol)
   Genes: LR134375_1_1434
2. p-Cumic alcohol:NADP+ oxidoreductase (rxn01868_c0), EC 1.2.1.8
   H2O + NADP + Betaine aldehyde ⇌ 2 H+ + NADPH + BET  (cytosol)
   Genes: LR134375_1_1434

choline degradation I
1. p-cumic alcohol:NAD+ oxidoreductase (rxn01867_c0), EC 1.2.1.8
   H2O + NAD + Betaine aldehyde → 2 H+ + NADH + BET  (cytosol)
   Genes: LR134375_1_1434
2. p-Cumic alcohol:NADP+ oxidoreductase (rxn01868_c0), EC 1.2.1.8
   H2O + NADP + Betaine aldehyde ⇌ 2 H+ + NADPH + BET  (cytosol)
   Genes: LR134375_1_1434

glycine betaine biosynthesis II (Gram-positive bacteria)
1. p-cumic alcohol:NAD+ oxidoreductase (rxn01867_c0), EC 1.2.1.8
   H2O + NAD + Betaine aldehyde → 2 H+ + NADH + BET  (cytosol)
   Genes: LR134375_1_1434
2. p-Cumic alcohol:NADP+ oxidoreductase (rxn01868_c0), EC 1.2.1.8
   H2O + NADP + Betaine aldehyde ⇌ 2 H+ + NADPH + BET  (cytosol)
   Genes: LR134375_1_1434

catechol degradation to 2-hydroxypentadienoate II
1. 2-Hydroxymuconate semialdehyde:NAD+ 6-oxidoreductase (rxn01993_c0), EC 1.2.1.85
   H2O + NAD + 2-Hydroxymuconic semialdehyde ⇌ 2 H+ + NADH + 2-Hydroxymuconate  (cytosol)
   Genes: LR134375_1_1434

protocatechuate degradation III (para-cleavage pathway)
1. 2-Hydroxymuconate semialdehyde:NAD+ 6-oxidoreductase (rxn01993_c0), EC 1.2.1.85
   H2O + NAD + 2-Hydroxymuconic semialdehyde ⇌ 2 H+ + NADH + 2-Hydroxymuconate  (cytosol)
   Genes: LR134375_1_1434

4-amino-3-hydroxybenzoate degradation
1. 2-Hydroxymuconate semialdehyde:NAD+ 6-oxidoreductase (rxn01993_c0), EC 1.2.1.85
   H2O + NAD + 2-Hydroxymuconic semialdehyde ⇌ 2 H+ + NADH + 2-Hydroxymuconate  (cytosol)
   Genes: LR134375_1_1434

2,3-dihydroxybenzoate degradation
1. 2-Hydroxymuconate semialdehyde:NAD+ 6-oxidoreductase (rxn01993_c0), EC 1.2.1.85
   H2O + NAD + 2-Hydroxymuconic semialdehyde ⇌ 2 H+ + NADH + 2-Hydroxymuconate  (cytosol)
   Genes: LR134375_1_1434

phenylmercury acetate degradation
1. Hg:NADP+ oxidoreductase (rxn02021_c0), EC 1.16.1.1
   H+ + NADPH + Hg2+ → NADP + Hg  (cytosol)
   Genes: LR134375_1_1317 or LR134375_1_428

PWY-8416
1. CTP:D-ribitol-5-phosphate cytidylyltransferase (rxn02089_c0), EC 2.7.7.40
   CTP + Ribitol 5-phosphate ⇌ PPi + H+ + CDP-ribitol  (cytosol)
   Genes: LR134375_1_1216

naphthalene degradation (aerobic)
1. salicylaldehyde:NAD+ oxidoreductase (rxn02107_c0), EC 1.2.1.65
   H2O + NAD + Salicylaldehyde ⇌ 2 H+ + NADH + SALC  (cytosol)
   Genes: LR134375_1_1434

carbaryl degradation
1. salicylaldehyde:NAD+ oxidoreductase (rxn02107_c0), EC 1.2.1.65
   H2O + NAD + Salicylaldehyde ⇌ 2 H+ + NADH + SALC  (cytosol)
   Genes: LR134375_1_1434

D-galactonate degradation
1. D-Galactonate hydro-lyase (rxn02173_c0), EC 4.2.1.140, 4.2.1.6
   D-Galactonate → H2O + 2-Dehydro-3-deoxy-D-galactonate  (cytosol)
   Genes: LR134375_1_1489

quinate degradation II
1. 3-Dehydroquinate hydro-lyase (rxn02213_c0), EC 4.2.1.10
   5-Dehydroquinate → H2O + 3-Dehydroshikimate  (cytosol)
   Genes: LR134375_1_1707

gallate biosynthesis
1. 3-Dehydroquinate hydro-lyase (rxn02213_c0), EC 4.2.1.10
   5-Dehydroquinate → H2O + 3-Dehydroshikimate  (cytosol)
   Genes: LR134375_1_1707

quinate degradation I
1. 3-Dehydroquinate hydro-lyase (rxn02213_c0), EC 4.2.1.10
   5-Dehydroquinate → H2O + 3-Dehydroshikimate  (cytosol)
   Genes: LR134375_1_1707

L-cysteine biosynthesis VII (from S-sulfo-L-cysteine)
1. O3-Acetyl-L-serine acetate-lyase (adding hydrogen sulfide) (rxn02246_c0), EC 2.5.1.47
   O-Acetyl-L-serine + H2S2O3 ⇌ H+ + Acetate + S-sulfocysteine  (cytosol)
   Genes: LR134375_1_133 or LR134375_1_1641

L-arginine degradation VIII (arginine oxidase pathway)
1. 4-Guanidinobutanal:NAD+ 1-oxidoreductase (rxn02273_c0), EC 1.2.1.54
   H2O + NAD + 4-Guanidinobutanal ⇌ 2 H+ + NADH + 4-Guanidinobutanoate  (cytosol)
   Genes: LR134375_1_1434

L-arginine degradation IX (arginine:pyruvate transaminase pathway)
1. 4-Guanidinobutanal:NAD+ 1-oxidoreductase (rxn02273_c0), EC 1.2.1.54
   H2O + NAD + 4-Guanidinobutanal ⇌ 2 H+ + NADH + 4-Guanidinobutanoate  (cytosol)
   Genes: LR134375_1_1434

biotin biosynthesis from 8-amino-7-oxononanoate II
1. 7,8-Diaminononanoate:carbon-dioxide cyclo-ligase (rxn02277_c0), EC 6.3.3.3
   CO2 + ATP + 7-8-Diaminononanoate → Phosphate + 3 H+ + ADP + Dethiobiotin  (cytosol)
2. Dethiobiotin:sulfur sulfurtransferase (rxn05927_c0), EC 2.8.1.6
   2 S-Adenosyl-L-methionine + Dethiobiotin + 2 Reducedferredoxin + S → 2 L-Methionine + BIOT + 2 Oxidizedferredoxin + 2 5'-Deoxyadenosine  (cytosol)
   Genes: LR134375_1_193

biotin biosynthesis from 8-amino-7-oxononanoate III
1. 7,8-Diaminononanoate:carbon-dioxide cyclo-ligase (rxn02277_c0), EC 6.3.3.3
   CO2 + ATP + 7-8-Diaminononanoate → Phosphate + 3 H+ + ADP + Dethiobiotin  (cytosol)
2. Dethiobiotin:sulfur sulfurtransferase (rxn05927_c0), EC 2.8.1.6
   2 S-Adenosyl-L-methionine + Dethiobiotin + 2 Reducedferredoxin + S → 2 L-Methionine + BIOT + 2 Oxidizedferredoxin + 2 5'-Deoxyadenosine  (cytosol)
   Genes: LR134375_1_193

creatinine degradation II
1. N-Methylimidazolidine-2,4-dione amidohydrolase (ATP-hydrolysing) (rxn02281_c0), EC 3.5.2.14
   2 H2O + ATP + N-Methylhydantoin → Phosphate + 2 H+ + ADP + N-Carbamoylsarcosine  (cytosol)

heme b biosynthesis V (aerobic)
1. Uroporphyrinogen-III carboxy-lyase (rxn02288_c0), EC 4.1.1.37
   4 H+ + UroporphyrinogenIII → 4 CO2 + CoproporphyrinogenIII  (cytosol)
   Genes: LR134375_1_196
2. Uroporphyrinogen I carboxy-lyase (rxn03384_c0), EC 4.1.1.37
   4 H+ + UroporphyrinogenI → 4 CO2 + CoproporphyrinogenI  (cytosol)
   Genes: LR134375_1_196

heme b biosynthesis II (oxygen-independent)
1. Uroporphyrinogen-III carboxy-lyase (rxn02288_c0), EC 4.1.1.37
   4 H+ + UroporphyrinogenIII → 4 CO2 + CoproporphyrinogenIII  (cytosol)
   Genes: LR134375_1_196
2. Uroporphyrinogen I carboxy-lyase (rxn03384_c0), EC 4.1.1.37
   4 H+ + UroporphyrinogenI → 4 CO2 + CoproporphyrinogenI  (cytosol)
   Genes: LR134375_1_196

3,8-divinyl-chlorophyllide a biosynthesis II (anaerobic)
1. Uroporphyrinogen-III carboxy-lyase (rxn02288_c0), EC 4.1.1.37
   4 H+ + UroporphyrinogenIII → 4 CO2 + CoproporphyrinogenIII  (cytosol)
   Genes: LR134375_1_196
2. Uroporphyrinogen I carboxy-lyase (rxn03384_c0), EC 4.1.1.37
   4 H+ + UroporphyrinogenI → 4 CO2 + CoproporphyrinogenI  (cytosol)
   Genes: LR134375_1_196

8-amino-7-oxononanoate biosynthesis III
1. 6-Carboxyhyxanoate:CoA ligase (AMP-forming) (rxn02296_c0), EC 6.2.1.14
   ATP + CoA + Pimelate → PPi + H+ + AMP + Pimeloyl-CoA  (cytosol)
   Genes: LR134375_1_855
2. 6-Carboxyhexanoyl-CoA:L-alanine C-carboxyhexanoyltransferase (decarboxylating) (rxn02297_c0), EC 2.3.1.47
   H+ + L-Alanine + Pimeloyl-CoA → CO2 + CoA + 8-Amino-7-oxononanoate  (cytosol)
   Genes: LR134375_1_856

8-amino-7-oxononanoate biosynthesis II
1. 6-Carboxyhexanoyl-CoA:L-alanine C-carboxyhexanoyltransferase (decarboxylating) (rxn02297_c0), EC 2.3.1.47
   H+ + L-Alanine + Pimeloyl-CoA → CO2 + CoA + 8-Amino-7-oxononanoate  (cytosol)
   Genes: LR134375_1_856

thiamine diphosphate biosynthesis III (Staphylococcus)
1. 2-methyl-4-amino-5-hydroxymethylpyrimidine-diphosphate:4-methyl-5-(2-phosphoethyl)-thiazole 2-methyl-4-aminopyridine-5-methenyltransferase (rxn02305_c0), EC 2.5.1.3
   4-Methyl-5--2-phosphoethyl-thiazole + 4-Amino-2-methyl-5-diphosphomethylpyrimidine → PPi + Thiamine phosphate  (cytosol)
   Genes: LR134375_1_295
2. thiamine-phosphate diphosphorylase (rxn23042_c0), EC 2.5.1.3
   H+ + 4-Amino-2-methyl-5-diphosphomethylpyrimidine + 2-(2-Carboxy-4-methylthiazol-5-yl)ethyl phosphate → PPi + CO2 + Thiamine phosphate  (cytosol)
   Genes: LR134375_1_295

hydroxymethylpyrimidine salvage
1. ATP:4-amino-5-hydroxymethyl-2-methylpyrimidine 5-phosphotransferase (rxn02484_c0), EC 2.7.1.49
   ATP + Toxopyrimidine → H+ + ADP + 4-Amino-5-phosphomethyl-2-methylpyrimidine  (cytosol)
   Genes: LR134375_1_294
2. ATP:4-amino-2-methyl-5-phosphomethylpyrimidine phosphotransferase (rxn03108_c0), EC 2.7.4.7
   H+ + ATP + 4-Amino-5-phosphomethyl-2-methylpyrimidine ⇌ ADP + 4-Amino-2-methyl-5-diphosphomethylpyrimidine  (cytosol)
   Genes: LR134375_1_294

pyruvate fermentation to butanol II (engineered)
1. rxn02527 (rxn02527_c0), EC 1.1.1.-
   H+ + NADH + Butanal ⇌ NAD + n-Butanol  (cytosol)
   Genes: LR134375_1_1662 or LR134375_1_1733 or LR134375_1_1854

L-selenocysteine biosynthesis I (bacteria)
1. ATP:selenide, water phosphotransferase (rxn02569_c0), EC 2.7.9.3
   H2O + ATP + Selenide ⇌ Phosphate + 2 H+ + AMP + Selenophosphate  (cytosol)
   Genes: LR134375_1_298
2. L-Serine:tRNA(Ser) ligase (AMP-forming) (rxn06446_c0), EC 6.1.1.11
   ATP + L-Serine + tRNA(Ser) ⇌ PPi + 2 H+ + AMP + L-Seryl-tRNA(Ser)  (cytosol)
   Genes: LR134375_1_1375

4-nitrotoluene degradation II
1. 2-Aminomuconate semialdehyde:NAD+ 6-oxidoreductase (rxn02744_c0), EC 1.2.1.32
   H2O + NAD + 2-Aminomuconate semialdehyde ⇌ 3 H+ + NADH + o-Aminomuconate  (cytosol)
   Genes: LR134375_1_1434
2. 2-hydroxy-5-methyl-cis,cis-muconic semialdehyde:NAD+ 6-oxidoreductase (rxn03654_c0), EC 1.2.1.32
   H2O + NAD + 2-Hydroxy-5-methyl-cis,cis-muconic semialdehyde ⇌ 2 H+ + NADH + 2-Hydroxy-5-methyl-cis,cis-muconate  (cytosol)
   Genes: LR134375_1_1434

4-chloronitrobenzene degradation
1. 2-Aminomuconate semialdehyde:NAD+ 6-oxidoreductase (rxn02744_c0), EC 1.2.1.32
   H2O + NAD + 2-Aminomuconate semialdehyde ⇌ 3 H+ + NADH + o-Aminomuconate  (cytosol)
   Genes: LR134375_1_1434
2. 2-hydroxy-5-methyl-cis,cis-muconic semialdehyde:NAD+ 6-oxidoreductase (rxn03654_c0), EC 1.2.1.32
   H2O + NAD + 2-Hydroxy-5-methyl-cis,cis-muconic semialdehyde ⇌ 2 H+ + NADH + 2-Hydroxy-5-methyl-cis,cis-muconate  (cytosol)
   Genes: LR134375_1_1434

2-amino-3-carboxymuconate semialdehyde degradation to 2-hydroxypentadienoate
1. 2-Aminomuconate semialdehyde:NAD+ 6-oxidoreductase (rxn02744_c0), EC 1.2.1.32
   H2O + NAD + 2-Aminomuconate semialdehyde ⇌ 3 H+ + NADH + o-Aminomuconate  (cytosol)
   Genes: LR134375_1_1434
2. 2-hydroxy-5-methyl-cis,cis-muconic semialdehyde:NAD+ 6-oxidoreductase (rxn03654_c0), EC 1.2.1.32
   H2O + NAD + 2-Hydroxy-5-methyl-cis,cis-muconic semialdehyde ⇌ 2 H+ + NADH + 2-Hydroxy-5-methyl-cis,cis-muconate  (cytosol)
   Genes: LR134375_1_1434

2-aminophenol degradation
1. 2-Aminomuconate semialdehyde:NAD+ 6-oxidoreductase (rxn02744_c0), EC 1.2.1.32
   H2O + NAD + 2-Aminomuconate semialdehyde ⇌ 3 H+ + NADH + o-Aminomuconate  (cytosol)
   Genes: LR134375_1_1434
2. 2-hydroxy-5-methyl-cis,cis-muconic semialdehyde:NAD+ 6-oxidoreductase (rxn03654_c0), EC 1.2.1.32
   H2O + NAD + 2-Hydroxy-5-methyl-cis,cis-muconic semialdehyde ⇌ 2 H+ + NADH + 2-Hydroxy-5-methyl-cis,cis-muconate  (cytosol)
   Genes: LR134375_1_1434

adenosylcobalamin biosynthesis from adenosylcobinamide-GDP I
1. Nicotinate-nucleotide:dimethylbenzimidazole phospho-D-ribosyltransferase (rxn02897_c0), EC 2.4.2.21
   Nicotinate ribonucleotide + Dimethylbenzimidazole ⇌ H+ + Niacin + alpha-Ribazole 5'-phosphate  (cytosol)
   Genes: LR134375_1_1505
2. Nicotinate-nucleotide 5-hydroxybenzimidazole phosphoribosyltransferase (rxn10582_c0), EC 2.4.2.21
   Nicotinate ribonucleotide + 5-hydroxybenzimidazole → H+ + Niacin + N1-(5-Phospho-alpha-D-ribosyl)-5-hydroxybenzimidazole  (cytosol)
   Genes: LR134375_1_1505

adeninyl adenosylcobamide biosynthesis from adenosylcobinamide-GDP
1. Nicotinate-nucleotide:dimethylbenzimidazole phospho-D-ribosyltransferase (rxn02897_c0), EC 2.4.2.21
   Nicotinate ribonucleotide + Dimethylbenzimidazole ⇌ H+ + Niacin + alpha-Ribazole 5'-phosphate  (cytosol)
   Genes: LR134375_1_1505
2. Nicotinate-nucleotide 5-hydroxybenzimidazole phosphoribosyltransferase (rxn10582_c0), EC 2.4.2.21
   Nicotinate ribonucleotide + 5-hydroxybenzimidazole → H+ + Niacin + N1-(5-Phospho-alpha-D-ribosyl)-5-hydroxybenzimidazole  (cytosol)
   Genes: LR134375_1_1505

2-methyladeninyl adenosylcobamide biosynthesis from adenosylcobinamide-GDP
1. Nicotinate-nucleotide:dimethylbenzimidazole phospho-D-ribosyltransferase (rxn02897_c0), EC 2.4.2.21
   Nicotinate ribonucleotide + Dimethylbenzimidazole ⇌ H+ + Niacin + alpha-Ribazole 5'-phosphate  (cytosol)
   Genes: LR134375_1_1505
2. Nicotinate-nucleotide 5-hydroxybenzimidazole phosphoribosyltransferase (rxn10582_c0), EC 2.4.2.21
   Nicotinate ribonucleotide + 5-hydroxybenzimidazole → H+ + Niacin + N1-(5-Phospho-alpha-D-ribosyl)-5-hydroxybenzimidazole  (cytosol)
   Genes: LR134375_1_1505

5-methoxy-6-methylbenzimidazolyl adenosylcobamide biosynthesis from adenosylcobinamide-GDP
1. Nicotinate-nucleotide:dimethylbenzimidazole phospho-D-ribosyltransferase (rxn02897_c0), EC 2.4.2.21
   Nicotinate ribonucleotide + Dimethylbenzimidazole ⇌ H+ + Niacin + alpha-Ribazole 5'-phosphate  (cytosol)
   Genes: LR134375_1_1505
2. Nicotinate-nucleotide 5-hydroxybenzimidazole phosphoribosyltransferase (rxn10582_c0), EC 2.4.2.21
   Nicotinate ribonucleotide + 5-hydroxybenzimidazole → H+ + Niacin + N1-(5-Phospho-alpha-D-ribosyl)-5-hydroxybenzimidazole  (cytosol)
   Genes: LR134375_1_1505

5-methoxybenzimidazolyl adenosylcobamide biosynthesis from adenosylcobinamide-GDP
1. Nicotinate-nucleotide:dimethylbenzimidazole phospho-D-ribosyltransferase (rxn02897_c0), EC 2.4.2.21
   Nicotinate ribonucleotide + Dimethylbenzimidazole ⇌ H+ + Niacin + alpha-Ribazole 5'-phosphate  (cytosol)
   Genes: LR134375_1_1505
2. Nicotinate-nucleotide 5-hydroxybenzimidazole phosphoribosyltransferase (rxn10582_c0), EC 2.4.2.21
   Nicotinate ribonucleotide + 5-hydroxybenzimidazole → H+ + Niacin + N1-(5-Phospho-alpha-D-ribosyl)-5-hydroxybenzimidazole  (cytosol)
   Genes: LR134375_1_1505

5-methylbenzimidazolyl adenosylcobamide biosynthesis from adenosylcobinamide-GDP
1. Nicotinate-nucleotide:dimethylbenzimidazole phospho-D-ribosyltransferase (rxn02897_c0), EC 2.4.2.21
   Nicotinate ribonucleotide + Dimethylbenzimidazole ⇌ H+ + Niacin + alpha-Ribazole 5'-phosphate  (cytosol)
   Genes: LR134375_1_1505
2. Nicotinate-nucleotide 5-hydroxybenzimidazole phosphoribosyltransferase (rxn10582_c0), EC 2.4.2.21
   Nicotinate ribonucleotide + 5-hydroxybenzimidazole → H+ + Niacin + N1-(5-Phospho-alpha-D-ribosyl)-5-hydroxybenzimidazole  (cytosol)
   Genes: LR134375_1_1505

5-hydroxybenzimidazolyl adenosylcobamide biosynthesis from adenosylcobinamide-GDP
1. Nicotinate-nucleotide:dimethylbenzimidazole phospho-D-ribosyltransferase (rxn02897_c0), EC 2.4.2.21
   Nicotinate ribonucleotide + Dimethylbenzimidazole ⇌ H+ + Niacin + alpha-Ribazole 5'-phosphate  (cytosol)
   Genes: LR134375_1_1505
2. Nicotinate-nucleotide 5-hydroxybenzimidazole phosphoribosyltransferase (rxn10582_c0), EC 2.4.2.21
   Nicotinate ribonucleotide + 5-hydroxybenzimidazole → H+ + Niacin + N1-(5-Phospho-alpha-D-ribosyl)-5-hydroxybenzimidazole  (cytosol)
   Genes: LR134375_1_1505

benzimidazolyl adenosylcobamide biosynthesis from adenosylcobinamide-GDP
1. Nicotinate-nucleotide:dimethylbenzimidazole phospho-D-ribosyltransferase (rxn02897_c0), EC 2.4.2.21
   Nicotinate ribonucleotide + Dimethylbenzimidazole ⇌ H+ + Niacin + alpha-Ribazole 5'-phosphate  (cytosol)
   Genes: LR134375_1_1505
2. Nicotinate-nucleotide 5-hydroxybenzimidazole phosphoribosyltransferase (rxn10582_c0), EC 2.4.2.21
   Nicotinate ribonucleotide + 5-hydroxybenzimidazole → H+ + Niacin + N1-(5-Phospho-alpha-D-ribosyl)-5-hydroxybenzimidazole  (cytosol)
   Genes: LR134375_1_1505

L-arginine degradation II (AST pathway)
1. N2-succinyl-L-ornithine:2-oxoglutarate 5-aminotransferase (rxn02944_c0), EC 2.6.1.81
   2-Oxoglutarate + N2-Succinyl-L-ornithine ⇌ L-Glutamate + N-Succinyl-L-glutamate 5-semialdehyde  (cytosol)
   Genes: LR134375_1_490

S-methyl-5-thio-alpha-D-ribose 1-phosphate degradation I
1. 5-Methylthio-5-deoxy-D-ribose-1-phosphate ketol-isomerase (rxn03057_c0), EC 5.3.1.23
   methylthioribose-1-phosphate ⇌ methylthioribulose-1-phosphate  (cytosol)
   Genes: LR134375_1_960
2. S-methyl-5-thioribose-1-phosphate isomerase (rxn39251_c0), EC 5.3.1.23
   5-Deoxyribose-1-phosphate ⇌ 5-deoxy-D-ribulose-1-phosphate-c0  (cytosol)
   Genes: LR134375_1_960

5'-deoxyadenosine degradation I
1. 5-Methylthio-5-deoxy-D-ribose-1-phosphate ketol-isomerase (rxn03057_c0), EC 5.3.1.23
   methylthioribose-1-phosphate ⇌ methylthioribulose-1-phosphate  (cytosol)
   Genes: LR134375_1_960
2. S-methyl-5-thioribose-1-phosphate isomerase (rxn39251_c0), EC 5.3.1.23
   5-Deoxyribose-1-phosphate ⇌ 5-deoxy-D-ribulose-1-phosphate-c0  (cytosol)
   Genes: LR134375_1_960

5'-deoxyadenosine degradation II
1. 5-Methylthio-5-deoxy-D-ribose-1-phosphate ketol-isomerase (rxn03057_c0), EC 5.3.1.23
   methylthioribose-1-phosphate ⇌ methylthioribulose-1-phosphate  (cytosol)
   Genes: LR134375_1_960
2. S-methyl-5-thioribose-1-phosphate isomerase (rxn39251_c0), EC 5.3.1.23
   5-Deoxyribose-1-phosphate ⇌ 5-deoxy-D-ribulose-1-phosphate-c0  (cytosol)
   Genes: LR134375_1_960

4-amino-2-methyl-5-diphosphomethylpyrimidine biosynthesis
1. ATP:4-amino-2-methyl-5-phosphomethylpyrimidine phosphotransferase (rxn03108_c0), EC 2.7.4.7
   H+ + ATP + 4-Amino-5-phosphomethyl-2-methylpyrimidine ⇌ ADP + 4-Amino-2-methyl-5-diphosphomethylpyrimidine  (cytosol)
   Genes: LR134375_1_294

Kdo transfer to lipid IVA I
1. CMP-3-deoxy-D-manno-oct-2-ulosonate:lipid IVA 3-deoxy-D-manno-oct-2-ulosonate transferase (rxn03182_c0), EC 2.4.99.12
   CMP-KDO + Lipid IV(A) → H+ + CMP + KDO-lipid IV(A)  (cytosol)
   Genes: LR134375_1_1350
2. CMP-3-deoxy-D-manno-oct-2-ulosonate:(KDO)-lipid IVA 3-deoxy-D-manno-oct-2-ulosonate transferase (rxn03439_c0), EC 2.4.99.13
   CMP-KDO + KDO-lipid IV(A) → H+ + CMP + kdo2-lipid iva  (cytosol)
   Genes: LR134375_1_1350

Kdo transfer to lipid IVA II
1. CMP-3-deoxy-D-manno-oct-2-ulosonate:lipid IVA 3-deoxy-D-manno-oct-2-ulosonate transferase (rxn03182_c0), EC 2.4.99.12
   CMP-KDO + Lipid IV(A) → H+ + CMP + KDO-lipid IV(A)  (cytosol)
   Genes: LR134375_1_1350

Kdo transfer to lipid IVA (P. putida)
1. CMP-3-deoxy-D-manno-oct-2-ulosonate:lipid IVA 3-deoxy-D-manno-oct-2-ulosonate transferase (rxn03182_c0), EC 2.4.99.12
   CMP-KDO + Lipid IV(A) → H+ + CMP + KDO-lipid IV(A)  (cytosol)
   Genes: LR134375_1_1350
2. CMP-3-deoxy-D-manno-oct-2-ulosonate:(KDO)-lipid IVA 3-deoxy-D-manno-oct-2-ulosonate transferase (rxn03439_c0), EC 2.4.99.13
   CMP-KDO + KDO-lipid IV(A) → H+ + CMP + kdo2-lipid iva  (cytosol)
   Genes: LR134375_1_1350

Kdo transfer to lipid IVA (P. gingivalis)
1. CMP-3-deoxy-D-manno-oct-2-ulosonate:lipid IVA 3-deoxy-D-manno-oct-2-ulosonate transferase (rxn03182_c0), EC 2.4.99.12
   CMP-KDO + Lipid IV(A) → H+ + CMP + KDO-lipid IV(A)  (cytosol)
   Genes: LR134375_1_1350
2. CMP-3-deoxy-D-manno-oct-2-ulosonate:(KDO)-lipid IVA 3-deoxy-D-manno-oct-2-ulosonate transferase (rxn03439_c0), EC 2.4.99.13
   CMP-KDO + KDO-lipid IV(A) → H+ + CMP + kdo2-lipid iva  (cytosol)
   Genes: LR134375_1_1350

Kdo transfer to lipid IVA (generic)
1. CMP-3-deoxy-D-manno-oct-2-ulosonate:lipid IVA 3-deoxy-D-manno-oct-2-ulosonate transferase (rxn03182_c0), EC 2.4.99.12
   CMP-KDO + Lipid IV(A) → H+ + CMP + KDO-lipid IV(A)  (cytosol)
   Genes: LR134375_1_1350
2. CMP-3-deoxy-D-manno-oct-2-ulosonate:(KDO)-lipid IVA 3-deoxy-D-manno-oct-2-ulosonate transferase (rxn03439_c0), EC 2.4.99.13
   CMP-KDO + KDO-lipid IV(A) → H+ + CMP + kdo2-lipid iva  (cytosol)
   Genes: LR134375_1_1350

Kdo transfer to lipid IVA (Vibrio cholerae serogroup O1 El Tor)
1. CMP-3-deoxy-D-manno-oct-2-ulosonate:lipid IVA 3-deoxy-D-manno-oct-2-ulosonate transferase (rxn03182_c0), EC 2.4.99.12
   CMP-KDO + Lipid IV(A) → H+ + CMP + KDO-lipid IV(A)  (cytosol)
   Genes: LR134375_1_1350

Kdo transfer to lipid IVA (Brucella)
1. CMP-3-deoxy-D-manno-oct-2-ulosonate:lipid IVA 3-deoxy-D-manno-oct-2-ulosonate transferase (rxn03182_c0), EC 2.4.99.12
   CMP-KDO + Lipid IV(A) → H+ + CMP + KDO-lipid IV(A)  (cytosol)
   Genes: LR134375_1_1350
2. CMP-3-deoxy-D-manno-oct-2-ulosonate:(KDO)-lipid IVA 3-deoxy-D-manno-oct-2-ulosonate transferase (rxn03439_c0), EC 2.4.99.13
   CMP-KDO + KDO-lipid IV(A) → H+ + CMP + kdo2-lipid iva  (cytosol)
   Genes: LR134375_1_1350

Kdo transfer to lipid IVA (H. pylori)
1. CMP-3-deoxy-D-manno-oct-2-ulosonate:lipid IVA 3-deoxy-D-manno-oct-2-ulosonate transferase (rxn03182_c0), EC 2.4.99.12
   CMP-KDO + Lipid IV(A) → H+ + CMP + KDO-lipid IV(A)  (cytosol)
   Genes: LR134375_1_1350
2. CMP-3-deoxy-D-manno-oct-2-ulosonate:(KDO)-lipid IVA 3-deoxy-D-manno-oct-2-ulosonate transferase (rxn03439_c0), EC 2.4.99.13
   CMP-KDO + KDO-lipid IV(A) → H+ + CMP + kdo2-lipid iva  (cytosol)
   Genes: LR134375_1_1350